Cardiolipin Biosynthesis CL(10:0/i-13:0/20:0/21:0) (PW182460)

Organism: Homo sapiens
Category: Metabolic

Summary:
Cardiolipin (CL) is an important component of the inner mitochondrial membrane where it constitutes about 20% of the total lipid composition. It is essential for the optimal function of numerous enzymes that are involved in mitochondrial energy metabolism (Wikipedia). Cardiolipin biosynthesis occurs mainly in the mitochondria, but there also exists an alternative synthesis route for CDP-diacylglycerol that takes place in the endoplasmic reticulum. This second route may supplement this pathway. All membrane-localized enzymes are coloured dark green in the image. First, dihydroxyacetone phosphate (or glycerone phosphate) from glycolysis is used by the cytosolic enzyme glycerol-3-phosphate dehydrogenase [NAD(+)] to synthesize sn-glycerol 3-phosphate. Second, the mitochondrial outer membrane enzyme glycerol-3-phosphate acyltransferase esterifies an acyl-group to the sn-1 position of sn-glycerol 3-phosphate to form 1-acyl-sn-glycerol 3-phosphate (lysophosphatidic acid or LPA). Third, the enzyme 1-acyl-sn-glycerol-3-phosphate acyltransferase converts LPA into phosphatidic acid (PA or 1,2-diacyl-sn-glycerol 3-phosphate) by esterifying an acyl-group to the sn-2 position of the glycerol backbone. PA is then transferred to the inner mitochondrial membrane to continue cardiolipin synthesis. Fourth, magnesium-dependent phosphatidate cytidylyltransferase catalyzes the conversion of PA into CDP-diacylglycerol. Fifth, CDP-diacylglycerol--glycerol-3-phosphate 3-phosphatidyltransferase synthesizes phosphatidylglycerophosphate (PGP). Sixth, phosphatidylglycerophosphatase and protein-tyrosine phosphatase dephosphorylates PGP to form phosphatidylglycerol (PG). Last, cardiolipin synthase catalyzes the synthesis of cardiolipin by transferring a phosphatidyl group from a second CDP-diacylglycerol to PG. It requires a divalent metal cation cofactor.

References:
PMID 16678169, PMID 21173190, PMID 22409430, PMID 18238778, PMID 16460752